Pathway: Histidine metabolism - Halomonas sp. 'Soap Lake #7'
KEGG pathway haso00340
Organism: Halomonas sp. 'Soap Lake #7' (Prokaryotes > Bacteria > other Gammaproteobacteria > Halomonas)
The steps and any description are KEGG's general ones. This genome's genes are matched to them by orthology.
Only part of this genome's gene assignments is listed here.
Class: Metabolism > Amino acid metabolism

Histidine biosynthesis, PRPP => histidine (module M00026, complete in this genome):
1. 5-Phospho-alpha-D-ribose 1-diphosphate <=> 1-(5-Phospho-D-ribosyl)-ATP. 1-(5-Phospho-D-ribosyl)-ATP + Diphosphate <=> ATP + 5-Phospho-alpha-D-ribose 1-diphosphate (R01071, EC 2.4.2.17). Catalysed by ATP phosphoribosyltransferase: B2G49_05175.
2. 1-(5-Phospho-D-ribosyl)-ATP => Phosphoribosyl-AMP. 1-(5-Phospho-D-ribosyl)-ATP + H2O <=> Phosphoribosyl-AMP + Diphosphate (R04035, EC 3.6.1.31). Catalysed by phosphoribosyl-ATP pyrophosphohydrolase: B2G49_21805.
3. Phosphoribosyl-AMP => 5-(5-Phospho-D-ribosylaminoformimino)-1-(5-phosphoribosyl)-imidazole-4-carboxamide. Phosphoribosyl-AMP + H2O <=> 5-(5-Phospho-D-ribosylaminoformimino)-1-(5-phosphoribosyl)-imidazole-4-carboxamide (R04037, EC 3.5.4.19). Catalysed by phosphoribosyl-AMP cyclohydrolase: B2G49_00940, B2G49_07270.
4. 5-(5-Phospho-D-ribosylaminoformimino)-1-(5-phosphoribosyl)-imidazole-4-carboxamide <=> N-(5'-Phospho-D-1'-ribulosylformimino)-5-amino-1-(5''-phospho-D-ribosyl)-4-imidazolecarboxamide (R04640, EC 5.3.1.16). Catalysed by phosphoribosylformimino-5-aminoimidazole carboxamide ribotide isomerase: B2G49_21220.
5. N-(5'-Phospho-D-1'-ribulosylformimino)-5-amino-1-(5''-phospho-D-ribosyl)-4-imidazolecarboxamide => D-erythro-1-(Imidazol-4-yl)glycerol 3-phosphate. N-(5'-Phospho-D-1'-ribulosylformimino)-5-amino-1-(5''-phospho-D-ribosyl)-4-imidazolecarboxamide + L-Glutamine <=> D-erythro-1-(Imidazol-4-yl)glycerol 3-phosphate + 1-(5'-Phosphoribosyl)-5-amino-4-imidazolecarboxamide + L-Glutamate (R04558, EC 4.3.2.10). Catalysed by imidazole glycerol-phosphate synthase subunit HisF: B2G49_21215; imidazole glycerol-phosphate synthase subunit HisH: B2G49_21225.
6. D-erythro-1-(Imidazol-4-yl)glycerol 3-phosphate => 3-(Imidazol-4-yl)-2-oxopropyl phosphate. D-erythro-1-(Imidazol-4-yl)glycerol 3-phosphate <=> 3-(Imidazol-4-yl)-2-oxopropyl phosphate + H2O (R03457, EC 4.2.1.19). Catalysed by imidazoleglycerol-phosphate dehydratase: B2G49_21230.
7. 3-(Imidazol-4-yl)-2-oxopropyl phosphate <=> L-Histidinol phosphate. L-Histidinol phosphate + 2-Oxoglutarate <=> 3-(Imidazol-4-yl)-2-oxopropyl phosphate + L-Glutamate (R03243, EC 2.6.1.9). Catalysed by histidinol-phosphate aminotransferase: B2G49_13155, B2G49_21180.
8. L-Histidinol phosphate => L-Histidinol. Reaction R03013.
9. L-Histidinol => L-Histidinal. L-Histidinol + NAD+ <=> L-Histidinal + NADH + H+ (R03012, EC 1.1.1.23). Catalysed by histidinol dehydrogenase: B2G49_05180.
10. L-Histidinal => L-Histidine. L-Histidinal + H2O + NAD+ <=> L-Histidine + NADH + H+ (R01163, EC 1.1.1.23). Catalysed by histidinol dehydrogenase: B2G49_05180.

Histidine degradation, histidine => N-formiminoglutamate => glutamate (module M00045, complete in this genome):
1. L-Histidine => Urocanate. L-Histidine <=> Urocanate + Ammonia (R01168, EC 4.3.1.3). Catalysed by histidine ammonia-lyase: B2G49_04545.
2. Urocanate => 4-Imidazolone-5-propanoate. 4-Imidazolone-5-propanoate <=> Urocanate + H2O (R02914, EC 4.2.1.49). Catalysed by urocanate hydratase: B2G49_04550.
3. 4-Imidazolone-5-propanoate => N-Formimino-L-glutamate. 4-Imidazolone-5-propanoate + H2O <=> N-Formimino-L-glutamate (R02288, EC 3.5.2.7). Catalysed by imidazolonepropionase: B2G49_04560.
4. N-Formimino-L-glutamate => N-Formyl-L-glutamate. Reaction R02286.
5. N-Formyl-L-glutamate => L-Glutamate. Reaction R00525.
  Alternative to steps 4-5: N-Formimino-L-glutamate => L-Glutamate. N-Formimino-L-glutamate + H2O <=> L-Glutamate + Formamide (R02285, EC 3.5.3.8). Catalysed by formiminoglutamase: B2G49_04555.

Further reactions:
  L-Glutamate + L-Cysteine => gamma-L-Glutamyl-L-cysteine. ATP + L-Glutamate + L-Cysteine <=> ADP + Orthophosphate + gamma-L-Glutamyl-L-cysteine (R00894, EC 6.3.2.2). Catalysed by glutamate---cysteine ligase: B2G49_10545.
  Imidazole-4-acetaldehyde => Imidazole-4-acetate. Imidazole-4-acetaldehyde + NAD+ + H2O <=> Imidazole-4-acetate + NADH + H+ (R04065, EC 1.2.1.3). Catalysed by aldehyde dehydrogenase (NAD+): B2G49_15590, B2G49_15635, B2G49_18605.
  N-Methylhistamine => Methylimidazole acetaldehyde. N-Methylhistamine + H2O + Oxygen <=> Methylimidazole acetaldehyde + Ammonia + Hydrogen peroxide (R04674, EC 1.4.3.4). Catalysed by monoamine oxidase: B2G49_01120.

Modules complete in this genome:
  Histidine biosynthesis, PRPP => histidine (M00026)
  Histidine degradation, histidine => N-formiminoglutamate => glutamate (M00045)
